# Riboflavin metabolism - Saccharolobus solfataricus SARC-B
KEGG pathway ssol00740
Organism: Saccharolobus solfataricus SARC-B (Prokaryotes > Archaea > Thermoproteota > Saccharolobus)
Genes are placed on KEGG's reference pathway by orthology. The organism may not use every step.
Class: Metabolism > Metabolism of cofactors and vitamins

[Riboflavin biosynthesis, fungi, GTP => riboflavin/FMN/FAD (module M00911, partly present)]
(1) GTP => 2,5-Diamino-6-(5-phospho-D-ribosylamino)pyrimidin-4(3H)-one. Reaction R00425. No gene is listed for this step.
(2) 2,5-Diamino-6-(5-phospho-D-ribosylamino)pyrimidin-4(3H)-one => 2,5-Diamino-6-(5-phospho-D-ribitylamino)pyrimidin-4(3H)-one. 2,5-Diamino-6-(5-phospho-D-ribosylamino)pyrimidin-4(3H)-one + NADH + H+ <=> 2,5-Diamino-6-(5-phospho-D-ribitylamino)pyrimidin-4(3H)-one + NAD+ (R09375, EC 1.1.1.302). Catalysed by 2,5-diamino-6-(ribosylamino)-4(3H)-pyrimidinone 5'-phosphate reductase: SULB_2834. Alternatively: 2,5-Diamino-6-(5-phospho-D-ribosylamino)pyrimidin-4(3H)-one + NADPH + H+ <=> 2,5-Diamino-6-(5-phospho-D-ribitylamino)pyrimidin-4(3H)-one + NADP+ (R09376, EC 1.1.1.302). Catalysed by 2,5-diamino-6-(ribosylamino)-4(3H)-pyrimidinone 5'-phosphate reductase: SULB_2834.
(3) 2,5-Diamino-6-(5-phospho-D-ribitylamino)pyrimidin-4(3H)-one => 5-Amino-6-(5'-phospho-D-ribitylamino)uracil. Reaction R09377. No gene is listed for this step.
(4) 5-Amino-6-(5'-phospho-D-ribitylamino)uracil => 5-Amino-6-(1-D-ribitylamino)uracil. Reaction R07280. No gene is listed for this step.
(5) New starting compound: D-Ribulose 5-phosphate => L-3,4-Dihydroxybutan-2-one 4-phosphate. D-Ribulose 5-phosphate <=> L-3,4-Dihydroxybutan-2-one 4-phosphate + Formate (R07281, EC 4.1.99.12). Catalysed by 3,4-dihydroxy 2-butanone 4-phosphate synthase: SULB_1427.
(6) 5-Amino-6-(1-D-ribitylamino)uracil + L-3,4-Dihydroxybutan-2-one 4-phosphate => 6,7-Dimethyl-8-(D-ribityl)lumazine. 5-Amino-6-(1-D-ribitylamino)uracil + L-3,4-Dihydroxybutan-2-one 4-phosphate <=> 6,7-Dimethyl-8-(D-ribityl)lumazine + 2 H2O + Orthophosphate (R04457, EC 2.5.1.78). Catalysed by 6,7-dimethyl-8-ribityllumazine synthase: SULB_1425.
(7) 6,7-Dimethyl-8-(D-ribityl)lumazine => Riboflavin. 2 6,7-Dimethyl-8-(D-ribityl)lumazine <=> Riboflavin + 5-Amino-6-(1-D-ribitylamino)uracil (R00066, EC 2.5.1.9). Catalysed by riboflavin synthase: SULB_1426.
(8) Riboflavin => FMN. Reaction R00549. No gene is listed for this step.
(9) FMN => FAD. ATP + FMN <=> Diphosphate + FAD (R00161, EC 2.7.7.2). Catalysed by FAD synthetase: SULB_1963.

[Further reactions]
* GTP => 2-Amino-5-formylamino-6-(5-phospho-D-ribosylamino)pyrimidin-4(3H)-one. GTP + 3 H2O <=> 2-Amino-5-formylamino-6-(5-phospho-D-ribosylamino)pyrimidin-4(3H)-one + 2 Orthophosphate (R07306, EC 3.5.4.29). Catalysed by GTP cyclohydrolase IIa: SULB_1424.
* Riboflavin => FMN. CTP + Riboflavin <=> CDP + FMN (R08574, EC 2.7.1.161). Catalysed by riboflavin kinase, archaea type: SULB_1964.
* Reduced FMN => Dimethylbenzimidazole. Reduced FMN + Oxygen <=> Dimethylbenzimidazole + D-Erythrose 4-phosphate + H2O (R09083, EC 1.13.11.79). Catalysed by 5,6-dimethylbenzimidazole synthase: bluB (SULB_0367).
* Dimethylallyl phosphate + Reduced FMN => Prenylated FMNH2. Dimethylallyl phosphate + Reduced FMN <=> Prenylated FMNH2 + Orthophosphate (R11225, EC 2.5.1.129). Catalysed by flavin prenyltransferase: SULB_1458.
* Dimethylallyl diphosphate => Dimethylallyl phosphate. Dimethylallyl diphosphate + H2O <=> Dimethylallyl phosphate + Orthophosphate (R12896, EC 3.6.1.-). Catalysed by ADP-ribose diphosphatase: SULB_2908.
